KBase model GCF_000344785.1: Lipopolysaccharide biosynthesis
Organism: Corynebacterium callunae DSM 20147
18 reactions.
The model file names no subsystems; reactions are grouped by the subsystem or pathway that their identifiers have in BiGG, VMH, KEGG or MetaCyc, so a group may be only a fragment of its pathway.

reaction | equation | compartment | EC | gene rule | PMID
D-glycero-beta-D-manno-heptose-7-phosphate aldose-ketose-isomerase | Sedoheptulose7-phosphate => D-Glycero-D-manno-heptose7-phosphate | cytosol | 5.3.1.28 | - | -
ATP:D-glycero-beta-D-manno-heptose 7-phosphate 1-phosphotransferase | ATP + D-Glycero-D-manno-heptose7-phosphate => ADP + H+ + D-Glycero-D-manno-heptose1-7-bisphosphate | cytosol | 2.7.1.167 | - | -
D-glycero-beta-D-manno-heptose 1,7-bisphosphate 7-phosphohydrolase | H2O + D-Glycero-D-manno-heptose1-7-bisphosphate => Phosphate + D-Glycero-D-manno-heptose1-phosphate | cytosol | 3.1.3.82 | - | -
ATP:D-glycero-beta-D-manno-heptose 1-phosphate adenylyltransferase | ATP + D-Glycero-D-manno-heptose1-phosphate => PPi + ADP-D-glycero-D-manno-heptose | cytosol | 2.7.7.70 | - | -
ADP-D-glycero-D-manno-heptose 6-epimerase | ADP-D-glycero-D-manno-heptose => ADP-L-glycero-D-manno-heptose | cytosol | 5.1.3.20 | - | -
phosphoenolpyruvate:D-arabinose-5-phosphate C-(1-carboxyvinyl)transferase (phosphate-hydrolysing, 2-carboxy-2-oxoethyl-forming) | H2O + Phosphoenolpyruvate + D-Arabinose5-phosphate => Phosphate + 3-Deoxy-D-manno-octulosonate8-phosphate | cytosol | 2.5.1.55, 4.1.2.16 | - | -
3-Deoxy-D-manno-octulosonate-8-phosphate 8-phosphohydrolase | H2O + 3-Deoxy-D-manno-octulosonate8-phosphate => Phosphate + KDO | cytosol | 3.1.3.45 | - | -
CTP:3-deoxy-D-manno-octulosonate cytidylyltransferase | CTP + KDO => PPi + H+ + CMP-KDO | cytosol | 2.7.7.38 | - | -
CMP-3-deoxy-D-manno-oct-2-ulosonate:(KDO)-lipid IVA 3-deoxy-D-manno-oct-2-ulosonate transferase | CMP-KDO + KDO-lipid IV(A) => CMP + H+ + kdo2-lipid iva | cytosol | 2.4.99.13 | - | -
Endotoxin Synthesis (lauroyl transferase) | kdo2-lipid iva + Dodecanoyl-ACP => Lauroyl-KDO2-lipid IV(A) + ACP | cytosol | 2.3.1.-, 2.3.1.241 | - | -
Endotoxin Synthesis (myristoyl transferase) | Lauroyl-KDO2-lipid IV(A) + Myristoyl-ACP => kdo2-lipid a + ACP | cytosol | 2.3.1.- | - | -
CMP-3-deoxy-D-manno-oct-2-ulosonate:lipid IVA 3-deoxy-D-manno-oct-2-ulosonate transferase | CMP-KDO + Lipid IV(A) => CMP + H+ + KDO-lipid IV(A) | cytosol | 2.4.99.12 | - | -
(R)-3-Hydroxytetradecanoly-[acyl-carrier-protein]:UDP-N-acetyl-glucosamine 3-O-(3-hydroxytetradecanoyl)transferase | UDP-N-acetylglucosamine + H+ + HMA => UDP-3-O-(beta-hydroxymyristoyl)-N-acetylglucosamine + ACP | cytosol | 2.3.1.129 | - | -
UDP-3-O-[(3R)-3-hydroxymyristoyl]-N-acetylglucosamine amidohydrolase | H2O + UDP-3-O-(beta-hydroxymyristoyl)-N-acetylglucosamine => Acetate + UDP-3-O-(beta-hydroxymyristoyl)-D-glucosamine | cytosol | 3.5.1.108 | - | -
(3R)-3-hydroxymyristoyl-[acyl-carrier protein]:UDP-3-O-[(3R)-3-hydroxymyristoyl]-alpha-D-glucosamine N-acetyltransferase | UDP-3-O-(beta-hydroxymyristoyl)-D-glucosamine + HMA => UDP-2,3-bis(3-hydroxytetradecanoyl)glucosamine + ACP | cytosol | 2.3.1.191 | - | -
UDP-2,3-bis[(3R)-3-hydroxymyristoyl]-alpha-D-glucosamine 2,3-bis[(3R)-3-hydroxymyristoyl]-beta-D-glucosaminyl 1-phosphate phosphohydrolase | H2O + UDP-2,3-bis(3-hydroxytetradecanoyl)glucosamine => 2 H+ + UMP + Lipid X | cytosol | 3.6.1.54 | - | -
UDP-2,3-bis(3-hydroxytetradecanoyl)glucosamine:2,3-bis-(3-hydroxytetradecanoyl)-alpha-D-glucosaminyl-1-phosphate 2,3-bis(3-hydroxytetradecanoyl)-glucosaminyltransferase | UDP-2,3-bis(3-hydroxytetradecanoyl)glucosamine + Lipid X => UDP + Lipid A disaccharide | cytosol | 2.4.1.182 | - | -
ATP:2,3,2',3'-tetrakis(3-hydroxytetradecanoyl)-D-glucosaminyl-beta-D-1,6-glucosaminyl-alpha-phosphate 4-O'-phosphotransferase | ATP + Lipid A disaccharide => ADP + H+ + Lipid IV(A) | cytosol | 2.7.1.130 | - | -